One subsystem of v4.1.2 (Halion1/dFBA-Y.lipo), a genome-scale metabolic model of Yarrowia lipolytica: 35 reactions and 20 genes.

- D-erythrose 4-phosphate + H2O + phosphoenolpyruvate -> 7-phospho-2-dehydro-3-deoxy-D-arabino-heptonic acid + phosphate in the mitochondrion. 2-deoxy-D-arabino-heptulosonate 7-phosphate synthetase (EC 2.5.1.54), encoded by YALI0B20020g or YALI0C06952g.
- D-erythrose 4-phosphate + H2O + phosphoenolpyruvate -> 7-phospho-2-dehydro-3-deoxy-D-arabino-heptonic acid + phosphate in the cytoplasm. 3-deoxy-D-arabino-heptulosonate 7-phosphate synthetase (EC 2.5.1.54), encoded by YALI0B20020g or YALI0C06952g. PMID 2880280. Reaction included due to orthology and bidirectional BLAST with S. cerevisiae gene, added by getModelFromHomology
- 7-phospho-2-dehydro-3-deoxy-D-arabino-heptonic acid -> 3-dehydroquinate + phosphate in the cytoplasm. 3-dehydroquinate synthase (EC 1.1.1.25, 2.5.1.19, 2.7.1.71, 4.2.1.10, 4.2.3.4), encoded by YALI0F12639g. PMID 6355828. Reaction included due to orthology and bidirectional BLAST with S. cerevisiae gene, added by getModelFromHomology
- 3-dehydroquinate -> 3-dehydroshikimate + H2O in the cytoplasm. 3-dehydroquinate dehydratase (EC 1.1.1.25, 2.5.1.19, 2.7.1.71, 4.2.1.10, 4.2.3.4), encoded by YALI0F12639g. Reaction included due to orthology and bidirectional BLAST with S. cerevisiae gene, added by getModelFromHomology
- 3-dehydroshikimate + H+ + NADPH -> NADP(+) + shikimate in the cytoplasm. shikimate dehydrogenase (EC 1.1.1.25, 2.5.1.19, 2.7.1.71, 4.2.1.10, 4.2.3.4), encoded by YALI0F12639g. PMID 6355828. Reaction included due to orthology and bidirectional BLAST with S. cerevisiae gene, added by getModelFromHomology
- NADP(+) + prephenate -> 3-(4-hydroxyphenyl)pyruvate + CO2 + NADPH in the cytoplasm. prephenate dehydrogenase (NADP) (EC 1.3.1.13), encoded by YALI0F17644g. PMID 2697638. Reaction included due to orthology and bidirectional BLAST with S. cerevisiae gene, added by getModelFromHomology
- 3-(4-hydroxyphenyl)pyruvate + L-glutamate <-> 2-oxoglutarate + L-tyrosine in the cytoplasm. tyrosine transaminase (EC 2.6.1.39, 2.6.1.57), encoded by YALI0E20977g. PMID 9491082, 9491083. Reaction included due to orthology and bidirectional BLAST with S. cerevisiae gene, added by getModelFromHomology
- 2-oxoadipic acid + L-glutamate <-> 2-oxoglutarate + L-2-aminoadipate in the cytoplasm. 2-aminoadipate transaminase (EC 2.6.1.39, 2.6.1.57, 2.6.1.7), encoded by YALI0E08360g or YALI0E20977g or YALI0E28787g. PMID 10714900, 19342587. Reaction included due to orthology and bidirectional BLAST with S. cerevisiae gene, added by getModelFromHomology
- 2-oxoglutarate + L-aspartate <-> L-glutamate + oxaloacetate in the cytoplasm. aspartate transaminase (EC 2.6.1.1), encoded by YALI0B02178g or YALI0F29337g. PMID 1859361. Reaction included due to bidirectional BLAST with S. cerevisiae gene, added by getModelFromHomology
- 3-(imidazol-4-yl)-2-oxopropyl dihydrogen phosphate + L-glutamate -> 2-oxoglutarate + L-histidinol phosphate in the cytoplasm. histidinol-phosphate transaminase (EC 2.6.1.9), encoded by YALI0E01254g. Reaction included due to orthology and bidirectional BLAST with S. cerevisiae gene, added by getModelFromHomology
- 2-oxoglutarate + erythro-4-hydroxy-L-glutamic acid -> L-glutamate + 4-hydroxy-2-oxoglutarate in the cytoplasm. L-erythro-4-hydroxyglutamate:2-oxoglutarate aminotransferase (EC 2.6.1.1), encoded by YALI0B02178g or YALI0F29337g. Reaction included due to bidirectional BLAST with S. cerevisiae gene, added by getModelFromHomology
- 2-oxoglutarate + L-phenylalanine <-> keto-phenylpyruvate + L-glutamate in the cytoplasm. phenylalanine transaminase (EC 2.6.1.39, 2.6.1.57), encoded by YALI0E20977g. PMID 9491082, 9491083. Reaction included due to orthology and bidirectional BLAST with S. cerevisiae gene, added by getModelFromHomology
- L-phenylalanine + pyruvate <-> keto-phenylpyruvate + L-alanine in the cytoplasm. phenylalanine transaminase (EC 2.6.1.57, 2.6.1.7), encoded by YALI0C05258g. PMID 9491082, 9491083. Reaction included due to orthology with S. cerevisiae gene, added by getModelFromHomology
- keto-phenylpyruvate + L-tryptophan -> indole-3-pyruvate + L-phenylalanine in the cytoplasm. tryptophan transaminase (EC 2.6.1.57, 2.6.1.7), encoded by YALI0C05258g. PMID 9491082, 9491083. Reaction included due to orthology with S. cerevisiae gene, added by getModelFromHomology
- 3-(4-hydroxyphenyl)pyruvate + L-alanine <-> L-tyrosine + pyruvate in the cytoplasm. tyrosine transaminase (EC 2.6.1.57, 2.6.1.7), encoded by YALI0C05258g. PMID 9491082, 9491083. Reaction included due to orthology with S. cerevisiae gene, added by getModelFromHomology
- 2-oxoglutarate + L-tryptophan -> indole-3-pyruvate + L-glutamate in the cytoplasm. tryptophan transaminase (EC 2.6.1.39, 2.6.1.57), encoded by YALI0E20977g. PMID 9491082, 9491083. Reaction included due to orthology and bidirectional BLAST with S. cerevisiae gene, added by getModelFromHomology
- 3-(4-hydroxyphenyl)pyruvate + oxygen -> CO2 + homogentisate in the cytoplasm. 4-hydroxyphenylpyruvate dioxygenase (EC 1.13.11.27), encoded by YALI0B21846g. Manual curation from iYali4
- oxygen + homogentisate -> H+ + 4-maleyl-acetoacetate in the cytoplasm. homogentisate 1,2-dioxygenase (EC 1.13.11.5), no gene assigned. Manual curation from iYali4
- 4-maleyl-acetoacetate <-> 4-fumaryl-acetoacetate in the cytoplasm. maleylacetoacetate isomerase (EC 5.2.1.2), no gene assigned. Manual curation from iYali4
- H2O + 4-fumaryl-acetoacetate -> fumarate + H+ + acetoacetate in the cytoplasm. fumarylacetoacetase (EC 3.7.1.2), no gene assigned. Manual curation from iYali4
- ATP + shikimate -> 3-phosphoshikimic acid + ADP + H+ in the cytoplasm. shikimate kinase (EC 1.1.1.25, 2.5.1.19, 2.7.1.71, 4.2.1.10, 4.2.3.4), encoded by YALI0F12639g. PMID 6355828. Reaction included due to orthology and bidirectional BLAST with S. cerevisiae gene, added by getModelFromHomology
- 3-phosphoshikimic acid + phosphoenolpyruvate -> 5-O-(1-carboxyvinyl)-3-phosphoshikimic acid + phosphate in the cytoplasm. 3-phosphoshikimate 1-carboxyvinyltransferase (EC 1.1.1.25, 2.5.1.19, 2.7.1.71, 4.2.1.10, 4.2.3.4), encoded by YALI0F12639g. PMID 6355828. Reaction included due to orthology and bidirectional BLAST with S. cerevisiae gene, added by getModelFromHomology
- 5-O-(1-carboxyvinyl)-3-phosphoshikimic acid -> chorismate + phosphate in the cytoplasm. chorismate synthase (EC 4.2.3.5), encoded by YALI0D17930g. PMID 8971708. Reaction included due to orthology and bidirectional BLAST with S. cerevisiae gene, added by getModelFromHomology
- chorismate + L-glutamine -> anthranilate + H+ + L-glutamate + pyruvate in the cytoplasm. anthranilate synthase (EC 4.1.3.27), encoded by YALI0E14751g and YALI0D11110g. PMID 8001582. Reaction included due to orthology and bidirectional BLAST with S. cerevisiae gene, added by getModelFromHomology
- anthranilate + PRPP -> diphosphate + N-(5-phospho-beta-D-ribosyl)anthranilate in the cytoplasm. anthranilate phosphoribosyltransferase (EC 2.4.2.18), encoded by YALI0D27170g. Reaction included due to orthology and bidirectional BLAST with S. cerevisiae gene, added by getModelFromHomology
- N-(5-phospho-beta-D-ribosyl)anthranilate -> 1-(2-carboxyphenylamino)-1-deoxy-D-ribulose 5-phosphate in the cytoplasm. phosphoribosylanthranilate isomerase (EC 5.3.1.24), encoded by YALI0B07667g. PMID 348687. Reaction included due to bidirectional BLAST with S. cerevisiae gene, added by getModelFromHomology
- 1-(2-carboxyphenylamino)-1-deoxy-D-ribulose 5-phosphate + H+ -> 1-C-(indol-3-yl)glycerol 3-phosphate + CO2 + H2O in the cytoplasm. indole-3-glycerol-phosphate synthase (EC 4.1.1.48, 4.1.3.27), encoded by YALI0D11110g. PMID 6323449. Reaction included due to orthology and bidirectional BLAST with S. cerevisiae gene, added by getModelFromHomology
- 1-C-(indol-3-yl)glycerol 3-phosphate + L-serine -> glyceraldehyde 3-phosphate + H2O + L-tryptophan in the cytoplasm. tryptophan synthase (indoleglycerol phosphate) (EC 4.2.1.20), encoded by YALI0F24893g. PMID 6342605. Reaction included due to orthology and bidirectional BLAST with S. cerevisiae gene, added by getModelFromHomology
- chorismate -> prephenate in the cytoplasm. chorismate mutase (EC 5.4.99.5), encoded by YALI0E17479g. PMID 3027508. Reaction included due to orthology and bidirectional BLAST with S. cerevisiae gene, added by getModelFromHomology
- H+ + prephenate -> CO2 + H2O + keto-phenylpyruvate in the cytoplasm. prephenate dehydratase (EC 4.2.1.51), encoded by YALI0B17336g. PMID 7502583. Reaction included due to orthology with S. cerevisiae gene, added by getModelFromHomology
- L-glutamate + oxaloacetate -> 2-oxoglutarate + L-aspartate in the mitochondrion. aspartate transaminase (EC 2.6.1.1), encoded by YALI0B02178g or YALI0F29337g. PMID 1482685. Reaction included due to orthology with S. cerevisiae gene
- 2-oxoglutarate + erythro-4-hydroxy-L-glutamic acid -> L-glutamate + 4-hydroxy-2-oxoglutarate in the mitochondrion. L-erythro-4-hydroxyglutamate:2-oxoglutarate aminotransferase (EC 2.6.1.1), encoded by YALI0B02178g or YALI0F29337g. Reaction included due to orthology with S. cerevisiae gene
- 2-oxoglutarate + L-aspartate <-> L-glutamate + oxaloacetate in the peroxisome. aspartate transaminase (EC 2.6.1.1), encoded by YALI0B02178g or YALI0F29337g. PMID 9288922. Reaction included due to bidirectional BLAST with S. cerevisiae gene, added by getModelFromHomology
- 3-(4-hydroxyphenyl)pyruvate + L-glutamate -> 2-oxoglutarate + L-tyrosine in the peroxisome. tyrosine transaminase (EC 2.6.1.1), encoded by YALI0B02178g or YALI0F29337g. Reaction included due to bidirectional BLAST with S. cerevisiae gene, added by getModelFromHomology
- 2-oxoglutarate + erythro-4-hydroxy-L-glutamic acid -> 4-hydroxy-2-oxoglutarate + L-glutamate in the peroxisome. L-erythro-4-hydroxyglutamate:2-oxoglutarate aminotransferase (EC 2.6.1.1), encoded by YALI0B02178g or YALI0F29337g. Reaction included due to bidirectional BLAST with S. cerevisiae gene, added by getModelFromHomology

Subsystem: Phenylalanine, tyrosine and tryptophan biosynthesis